Lactobacillus casei strain Z11 (Tjmoutinho/Lactobacillus): Glutathione metabolism
Organism: Lacticaseibacillus casei
5 reactions and 6 genes.
The model file names no subsystems; reactions are grouped by the subsystem or pathway that their identifiers have in BiGG, VMH, KEGG or MetaCyc, so a group may be only a fragment of its pathway.

1. L-cysteinylglycine dipeptidase, EC 3.4.11.1, 3.4.11.2, 3.4.11.23
   H2O + Cys-Gly <-> Glycine + L-Cysteine  (cytosol)
   Genes: 1582__SBML_DOTNSBML_DOT__peg_._1873 or (1582__SBML_DOTNSBML_DOT__peg_._1321 or 1582__SBML_DOTNSBML_DOT__peg_._982)

2. L-Glutamate:L-cysteine gamma-ligase (ADP-forming), EC 6.3.2.2
   ATP + L-Glutamate + L-Cysteine -> ADP + Phosphate + H+ + gamma-Glutamylcysteine  (cytosol)
   Genes: 1582__SBML_DOTNSBML_DOT__peg_._1701

3. glutathione gamma-glutamylaminopeptidase, EC 2.3.2.2, 3.4.19.13
   L-Glutamate + Cys-Gly -> H2O + GSH  (cytosol)

4. Glutathione:hydrogen-peroxide oxidoreductase, EC 1.11.1.9
   H2O2 + 2 GSH -> 2 H2O + Oxidized glutathione  (cytosol)
   Genes: 1582__SBML_DOTNSBML_DOT__peg_._2146 or 1582__SBML_DOTNSBML_DOT__peg_._2146

5. Thiosulfate:thiol sulfurtransferase, EC 2.8.1.3
   2 GSH + H2S2O3 <-> H+ + Sulfite + Oxidized glutathione + H2S  (cytosol)
   Genes: 1582__SBML_DOTNSBML_DOT__peg_._2279

Genes: 1582__SBML_DOTNSBML_DOT__peg_._1701, 1582__SBML_DOTNSBML_DOT__peg_._1873, 1582__SBML_DOTNSBML_DOT__peg_._1321, 1582__SBML_DOTNSBML_DOT__peg_._982, 1582__SBML_DOTNSBML_DOT__peg_._2146, 1582__SBML_DOTNSBML_DOT__peg_._2279